One subsystem of MEintmetabat1719Balanced (celawson87/reverseEcology), a genome-scale metabolic model of an organism or community that the file does not name: 3 reactions and 1 gene.

1. L-Tyrosine:2-oxoglutarate aminotransferase, EC 2.6.1.1, 2.6.1.1, 2.6.1.9, 2.6.1.5, 2.6.1.57, 2.6.1.9
   2-Oxoglutarate + L-Tyrosine <=> L-Glutamate + p-hydroxyphenylpyruvate  (cytoplasm)
   Genes: kb|g.236100.CDS.804 and unknown gene

2. 5-Amino-2-oxopentanoate:2-oxoglutarate aminotransferase, EC 2.6.1.9
   2-Oxoglutarate + L-histidinol-phosphate <=> L-Glutamate + imidazole acetol-phosphate  (cytoplasm)
   Genes: kb|g.236100.CDS.804 and unknown gene

3. L-Phenylalanine:2-oxoglutarate aminotransferase, EC 2.6.1.1, 2.6.1.1, 2.6.1.9, 2.6.1.5, 2.6.1.57, 2.6.1.58, 2.6.1.9
   2-Oxoglutarate + L-Phenylalanine <=> L-Glutamate + Phenylpyruvate  (cytoplasm)
   Genes: kb|g.236100.CDS.804 and unknown gene

Subsystem: Aminotransferases:Aromatic Pathway and More, A work in progress|Histidine Biosynthesis|Homogentisate pathway of aromatic compound degradation